Cardiolipin Biosynthesis CL(8:0/10:0/a-17:0/i-18:0) (SMP0306465)

Organism: Mus musculus
Category: Metabolite Pathway / Metabolic

Summary:
Cardiolipin (CL) is an important component of the inner mitochondrial membrane where it constitutes about 20% of the total lipid composition. It is essential for the optimal function of numerous enzymes that are involved in mitochondrial energy metabolism (Wikipedia). Cardiolipin biosynthesis occurs mainly in the mitochondria, but there also exists an alternative synthesis route for CDP-diacylglycerol that takes place in the endoplasmic reticulum. This second route may supplement this pathway. All membrane-localized enzymes are coloured dark green in the image. First, dihydroxyacetone phosphate (or glycerone phosphate) from glycolysis is used by the cytosolic enzyme glycerol-3-phosphate dehydrogenase [NAD(+)] to synthesize sn-glycerol 3-phosphate. Second, the mitochondrial outer membrane enzyme glycerol-3-phosphate acyltransferase esterifies an acyl-group to the sn-1 position of sn-glycerol 3-phosphate to form 1-acyl-sn-glycerol 3-phosphate (lysophosphatidic acid or LPA). Third, the enzyme 1-acyl-sn-glycerol-3-phosphate acyltransferase converts LPA into phosphatidic acid (PA or 1,2-diacyl-sn-glycerol 3-phosphate) by esterifying an acyl-group to the sn-2 position of the glycerol backbone. PA is then transferred to the inner mitochondrial membrane to continue cardiolipin synthesis. Fourth, magnesium-dependent phosphatidate cytidylyltransferase catalyzes the conversion of PA into CDP-diacylglycerol. Fifth, CDP-diacylglycerol--glycerol-3-phosphate 3-phosphatidyltransferase synthesizes phosphatidylglycerophosphate (PGP). Sixth, phosphatidylglycerophosphatase and protein-tyrosine phosphatase dephosphorylates PGP to form phosphatidylglycerol (PG). Last, cardiolipin synthase catalyzes the synthesis of cardiolipin by transferring a phosphatidyl group from a second CDP-diacylglycerol to PG. It requires a divalent metal cation cofactor.

References:
PMID 3027100, PMID 3755721, PMID 3015943, PMID 1721057, PMID 16682971, PMID 16141072